# Cardiolipin Biosynthesis CL(P-16:0e/18:2(9Z,12Z)/P-16:0e/18:2(9Z,12Z)) (PW670934)

Organism: Escherichia coli
Category: Metabolic

## Summary
Phospholipids are membrane components in E. coli. The major phospholipids of E. coli are phosphatidylethanolamine, phosphatidylglycerol, and cardiolipin. All phospholipids contain sn-glycerol-3-phosphate esterified with fatty acids at the sn-1 and sn-2 positions. The reaction starts from a glycerone phosphate (dihydroxyacetone phosphate) produced in glycolysis. The glycerone phosphate is transformed into an sn-glycerol 3-phosphate (glycerol 3 phosphate) by NADPH-driven glycerol-3-phosphate dehydrogenase. sn-Glycerol 3-phosphate is transformed to a 1-acyl-sn-glycerol 3-phosphate (lysophosphatidic acid). This can be achieved by an sn-glycerol-3-phosphate acyltransferase that interacts either with a long-chain acyl-CoA or with an acyl-[acp]. The 1-acyl-sn-glycerol 3-phosphate is transformed into a 1,2-diacyl-sn-glycerol 3-phosphate (phosphatidic acid) through a 1-acylglycerol-3-phosphate O-acyltransferase. This compound is then converted into a CPD-diacylglycerol through a CTP phosphatidate cytididyltransferase. CPD-diacylglycerol can be transformed either into an L-1-phosphatidylserine or an L-1-phosphatidylglycerol-phosphate through a phosphatidylserine synthase or a phosphatidylglycerophosphate synthase, respectively. The L-1-phosphatidylserine transforms into L-1-phosphatidylethanolamine through a phosphatidylserine decarboxylase. On the other hand, L-1-phosphatidylglycerol-phosphate gets transformed into an L-1-phosphatidyl-glycerol through a phosphatidylglycerophosphatase. These 2 products combine to produce a cardiolipin and an ethanolamine. The L-1 phosphatidyl-glycerol can also interact with cardiolipin synthase resulting in a glycerol and a cardiolipin.

## References
PMID 26443744